Pathway: Nucleotide metabolism - Plasmodium vivax
KEGG pathway pvx01232
Organism: Plasmodium vivax (Eukaryotes > Protists > Alveolates > Apicomplexans)
The steps and any description are KEGG's general ones. This genome's genes are matched to them by orthology.
Class: Pathway map

Deoxyribonucleotide biosynthesis, ADP/GDP/CDP/UDP => dATP/dGTP/dCTP/dUTP (module M00053, complete in this genome):
1. ADP => dADP. dADP + Thioredoxin disulfide + H2O <=> Thioredoxin + ADP (R02017, EC 1.17.4.1). Catalysed by ribonucleoside-diphosphate reductase subunit M1: PVX_084685; ribonucleoside-diphosphate reductase subunit M2: PVX_086155, PVX_095010.
2. dADP <=> dATP. ATP + dADP <=> ADP + dATP (R01137, EC 2.7.4.6). Catalysed by nucleoside-diphosphate kinase: PVX_115285.
3. New starting compound: GDP => dGDP. dGDP + Thioredoxin disulfide + H2O <=> GDP + Thioredoxin (R02019, EC 1.17.4.1). Catalysed by ribonucleoside-diphosphate reductase subunit M1: PVX_084685; ribonucleoside-diphosphate reductase subunit M2: PVX_086155, PVX_095010.
4. dGDP <=> dGTP. ATP + dGDP <=> ADP + dGTP (R01857, EC 2.7.4.6). Catalysed by nucleoside-diphosphate kinase: PVX_115285.
5. New starting compound: CDP => dCDP. dCDP + Thioredoxin disulfide + H2O <=> Thioredoxin + CDP (R02024, EC 1.17.4.1). Catalysed by ribonucleoside-diphosphate reductase subunit M1: PVX_084685; ribonucleoside-diphosphate reductase subunit M2: PVX_086155, PVX_095010.
6. dCDP <=> dCTP. ATP + dCDP <=> ADP + dCTP (R02326, EC 2.7.4.6). Catalysed by nucleoside-diphosphate kinase: PVX_115285.
7. New starting compound: UDP <=> dUDP. dUDP + Thioredoxin disulfide + H2O <=> Thioredoxin + UDP (R02018, EC 1.17.4.1). Catalysed by ribonucleoside-diphosphate reductase subunit M1: PVX_084685; ribonucleoside-diphosphate reductase subunit M2: PVX_086155, PVX_095010.
8. dUDP <=> dUTP. ATP + dUDP <=> ADP + dUTP (R02331, EC 2.7.4.6). Catalysed by nucleoside-diphosphate kinase: PVX_115285.

Pyrimidine deoxyribonucleotide biosynthesis, UDP => dTTP (module M00938, complete in this genome):
1. UDP <=> dUDP. Reaction R02018 (PVX_084685, PVX_086155, PVX_095010), as in step 7 of module M00053.
2. dUDP <=> dUTP. Reaction R02331 (PVX_115285), as in step 8 of module M00053.
3. dUTP => dUMP. dUTP + H2O <=> dUMP + Diphosphate (R02100, EC 3.6.1.23). Catalysed by dUTP diphosphatase: PVX_091970.
4. dUMP => dTMP. dUMP + 5,10-Methylenetetrahydrofolate <=> Dihydrofolate + dTMP (R02101, EC 2.1.1.45). Catalysed by dihydrofolate reductase / thymidylate synthase: PVX_089950.
5. dTMP => dTDP. ATP + dTMP <=> ADP + dTDP (R02094, EC 2.7.4.9). Catalysed by dTMP kinase: PVX_101455.
6. dTDP <=> dTTP. ATP + dTDP <=> ADP + dTTP (R02093, EC 2.7.4.6). Catalysed by nucleoside-diphosphate kinase: PVX_115285.

Guanine ribonucleotide biosynthesis, IMP => GDP,GTP (module M00050, complete in this genome):
1. IMP => Xanthosine 5'-phosphate. IMP + NAD+ + H2O <=> Xanthosine 5'-phosphate + NADH + H+ (R01130, EC 1.1.1.205). Catalysed by IMP dehydrogenase: PVX_099455.
2. Xanthosine 5'-phosphate => GMP. ATP + Xanthosine 5'-phosphate + Ammonia <=> AMP + Diphosphate + GMP (R01230, EC 6.3.5.2). Catalysed by GMP synthase (glutamine-hydrolysing): PVX_094850. Alternatively: ATP + Xanthosine 5'-phosphate + L-Glutamine + H2O <=> AMP + Diphosphate + GMP + L-Glutamate (R01231, EC 6.3.5.2). Catalysed by GMP synthase (glutamine-hydrolysing): PVX_094850.
3. GMP <=> GDP. ATP + GMP <=> ADP + GDP (R00332, EC 2.7.4.8). Catalysed by guanylate kinase: PVX_099895.
4. GDP <=> GTP. ATP + GDP <=> ADP + GTP (R00330, EC 2.7.4.6). Catalysed by nucleoside-diphosphate kinase: PVX_115285.

Pyrimidine ribonucleotide biosynthesis, UMP => UDP/UTP,CDP/CTP (module M00052, complete in this genome):
1. UMP <=> UDP. ATP + UMP <=> ADP + UDP (R00158, EC 2.7.4.14). Catalysed by UMP-CMP kinase: PVX_081230.
2. UDP <=> UTP. ATP + UDP <=> ADP + UTP (R00156, EC 2.7.4.6). Catalysed by nucleoside-diphosphate kinase: PVX_115285.
3. UTP => CTP. ATP + UTP + Ammonia <=> ADP + Orthophosphate + CTP (R00571, EC 6.3.4.2). Catalysed by CTP synthase: PVX_085940. Alternatively: ATP + UTP + L-Glutamine + H2O <=> ADP + Orthophosphate + CTP + L-Glutamate (R00573, EC 6.3.4.2). Catalysed by CTP synthase: PVX_085940.
4. CTP <=> CDP. ATP + CDP <=> ADP + CTP (R00570, EC 2.7.4.6). Catalysed by nucleoside-diphosphate kinase: PVX_115285.

Adenine ribonucleotide biosynthesis, IMP => ADP,ATP (module M00049, complete in this genome):
1. IMP => N6-(1,2-Dicarboxyethyl)-AMP. GTP + IMP + L-Aspartate <=> GDP + Orthophosphate + N6-(1,2-Dicarboxyethyl)-AMP (R01135, EC 6.3.4.4). Catalysed by adenylosuccinate synthase: PVX_114710.
2. N6-(1,2-Dicarboxyethyl)-AMP => AMP. N6-(1,2-Dicarboxyethyl)-AMP <=> Fumarate + AMP (R01083, EC 4.3.2.2). Catalysed by adenylosuccinate lyase: PVX_003765.
3. AMP <=> ADP. ATP + AMP <=> 2 ADP (R00127, EC 2.7.4.3). Catalysed by adenylate kinase: PVX_089565, PVX_089735, PVX_094660; adenylate kinase: PVX_081255.
4. ADP <=> ATP. ATP + NDP <=> ADP + Nucleoside triphosphate (R00331, EC 2.7.4.6). Catalysed by nucleoside-diphosphate kinase: PVX_115285.

Further reactions:
* AMP => IMP. AMP + H2O <=> IMP + Ammonia (R00181, EC 3.5.4.6). Catalysed by AMP deaminase: PVX_082415.
* IMP => Inosine. IMP + H2O <=> Inosine + Orthophosphate (R01126, EC 3.1.3.99, 3.1.3.-). Catalysed by IMP and pyridine-specific 5'-nucleotidase: PVX_084340.
* Adenosine => Inosine. Adenosine + H2O <=> Inosine + Ammonia (R01560, EC 3.5.4.4). Catalysed by adenosine deaminase: PVX_111245.
* Hypoxanthine => IMP. IMP + Diphosphate <=> Hypoxanthine + 5-Phospho-alpha-D-ribose 1-diphosphate (R01132, EC 2.4.2.8). Catalysed by hypoxanthine phosphoribosyltransferase: PVX_094840.
* Guanine => GMP. GMP + Diphosphate <=> Guanine + 5-Phospho-alpha-D-ribose 1-diphosphate (R01229, EC 2.4.2.8). Catalysed by hypoxanthine phosphoribosyltransferase: PVX_094840.
* dGMP <=> dGDP. ATP + dGMP <=> ADP + dGDP (R02090, EC 2.7.4.8). Catalysed by guanylate kinase: PVX_099895.
* Uridine <=> Uracil. Uridine + Orthophosphate <=> Uracil + alpha-D-Ribose 1-phosphate (R01876, EC 2.4.2.3). Catalysed by uridine phosphorylase: PVX_080575.
* CMP <=> CDP. ATP + CMP <=> ADP + CDP (R00512, EC 2.7.4.14). Catalysed by UMP-CMP kinase: PVX_081230.
* dUMP => dUDP. ATP + dUMP <=> ADP + dUDP (R02098, EC 2.7.4.9). Catalysed by dTMP kinase: PVX_101455.
* dCMP <=> dCDP. ATP + dCMP <=> ADP + dCDP (R01665, EC 2.7.4.14). Catalysed by UMP-CMP kinase: PVX_081230.
* Xanthine => Xanthosine 5'-phosphate. Xanthosine 5'-phosphate + Diphosphate <=> Xanthine + 5-Phospho-alpha-D-ribose 1-diphosphate (R02142, EC 2.4.2.8). Catalysed by hypoxanthine phosphoribosyltransferase: PVX_094840.
* XTP => Xanthosine 5'-phosphate. XTP + H2O <=> Xanthosine 5'-phosphate + Diphosphate (R02720, EC 3.6.1.66). Catalysed by XTP/dITP diphosphohydrolase: PVX_096292.
* dIDP <=> dITP. ATP + dIDP <=> ADP + dITP (R03530, EC 2.7.4.6). Catalysed by nucleoside-diphosphate kinase: PVX_115285.
* dITP => 2'-Deoxyinosine 5'-phosphate. dITP + H2O <=> 2'-Deoxyinosine 5'-phosphate + Diphosphate (R03531, EC 3.6.1.66). Catalysed by XTP/dITP diphosphohydrolase: PVX_096292.
* IDP <=> ITP. ATP + IDP <=> ADP + ITP (R00722, EC 2.7.4.6). Catalysed by nucleoside-diphosphate kinase: PVX_115285.
* dAMP <=> dADP. ATP + dAMP <=> ADP + dADP (R01547, EC 2.7.4.3). Catalysed by adenylate kinase: PVX_089565, PVX_089735, PVX_094660; adenylate kinase: PVX_081255.
* Deoxyadenosine => Deoxyinosine. Deoxyadenosine + H2O <=> Deoxyinosine + Ammonia (R02556, EC 3.5.4.4). Catalysed by adenosine deaminase: PVX_111245.

Modules complete in this genome:
* Adenine ribonucleotide biosynthesis, IMP => ADP,ATP (M00049)
* Guanine ribonucleotide biosynthesis, IMP => GDP,GTP (M00050)
* Pyrimidine ribonucleotide biosynthesis, UMP => UDP/UTP,CDP/CTP (M00052)
* Deoxyribonucleotide biosynthesis, ADP/GDP/CDP/UDP => dATP/dGTP/dCTP/dUTP (M00053)
* Pyrimidine deoxyribonucleotide biosynthesis, UDP => dTTP (M00938)
